Shewanella_sp__S7_bc7__testmultiplegenomes_RAST_fbamodel_SEED_model (TheMEMOLab/SalmonMicrobialGenomeAtlas_SMGA): Cysteine and methionine metabolism
Organism: Shewanella sp. S7
21 reactions and 23 genes.
The model file names no subsystems; reactions are grouped by the subsystem or pathway that their identifiers have in BiGG, VMH, KEGG or MetaCyc, so a group may be only a fragment of its pathway.

1. acetyl CoA L serine O acetyltransferase, EC 2.3.1.30
   Acetyl-CoA + L-Serine → CoA + O-Acetyl-L-serine  (cytosol_0)
   Genes: Shewanella_sp._S7_bc7__testmultiplegenomes.RAST.CDS.471

2. O3 acetyl L serine hydrogen sulfide 2 amino 2 carboxyethyltransferase, EC 2.5.1.47, 2.5.1.65
   H2S + O-Acetyl-L-serine → Acetate + L-Cysteine  (cytosol_0)
   Genes: Shewanella_sp._S7_bc7__testmultiplegenomes.RAST.CDS.3711 or Shewanella_sp._S7_bc7__testmultiplegenomes.RAST.CDS.819

3. O-Acetyl-L-homoserine succinate-lyase (adding cysteine), EC 2.5.1.48
   L-Cysteine + O-Acetyl-L-homoserine ⇌ Acetate + H+ + Cystathionine  (cytosol_0)
   Genes: Shewanella_sp._S7_bc7__testmultiplegenomes.RAST.CDS.3167

4. O3-Acetyl-L-serine acetate-lyase (adding hydrogen sulfide), EC 2.5.1.47, 2.5.1.48
   H2S2O3 + O-Acetyl-L-serine ⇌ Acetate + H+ + S-sulfocysteine  (cytosol_0)
   Genes: Shewanella_sp._S7_bc7__testmultiplegenomes.RAST.CDS.3711

5. RXN-721
   L-Cysteine + O-Acetyl-L-homoserine ⇌ Acetate + H+ + (2R)-2-azaniumyl-4-{[(2R)-2-azaniumyl-2-carboxylatoethyl]sulfanyl}butanoate  (cytosol_0)
   Genes: Shewanella_sp._S7_bc7__testmultiplegenomes.RAST.CDS.3167

6. O Succinyl L homoserine succinate lyase adding cysteine, EC 2.5.1.48, 4.2.99.9
   L-Cysteine + O-Succinyl-L-homoserine ⇌ Succinate + H+ + (2R)-2-azaniumyl-4-{[(2R)-2-azaniumyl-2-carboxylatoethyl]sulfanyl}butanoate  (cytosol_0)
   Genes: Shewanella_sp._S7_bc7__testmultiplegenomes.RAST.CDS.3167 or Shewanella_sp._S7_bc7__testmultiplegenomes.RAST.CDS.3627

7. L-Cysteine:2-oxoglutarate aminotransferase, EC 2.6.1.1, 2.6.1.3
   2-Oxoglutarate + L-Cysteine ⇌ L-Glutamate + Mercaptopyruvate  (cytosol_0)
   Genes: Shewanella_sp._S7_bc7__testmultiplegenomes.RAST.CDS.218 or Shewanella_sp._S7_bc7__testmultiplegenomes.RAST.CDS.102 or Shewanella_sp._S7_bc7__testmultiplegenomes.RAST.CDS.1601 or Shewanella_sp._S7_bc7__testmultiplegenomes.RAST.CDS.403

8. S-Adenosyl-L-homocysteine homocysteinylribohydrolase, EC 3.2.2.9
   H2O + S-Adenosyl-homocysteine ⇌ Adenine + S-Ribosylhomocysteine  (cytosol_0)
   Genes: Shewanella_sp._S7_bc7__testmultiplegenomes.RAST.CDS.3857

9. Methylthioadenosine methylthioribohydrolase, EC 3.2.2.16, 3.2.2.9
   H2O + 5-Methylthioadenosine ⇌ Adenine + 5-Methylthio-D-ribose  (cytosol_0)
   Genes: Shewanella_sp._S7_bc7__testmultiplegenomes.RAST.CDS.3857 and Shewanella_sp._S7_bc7__testmultiplegenomes.RAST.CDS.3857

10. O acetyl L homoserine hydrogen sulfide S 3 amino 3 carboxypropyltransferase, EC 2.5.1.49, 4.2.99.10
   H2S + O-Acetyl-L-homoserine → Acetate + Homocysteine  (cytosol_0)
   Genes: Shewanella_sp._S7_bc7__testmultiplegenomes.RAST.CDS.3627

11. 5 Methyltetrahydropteroyltri L glutamate L homocysteine S methyltransferase, EC 2.1.1.14
   Homocysteine + 5-Methyltetrahydropteroyltri-L-glutamate ⇌ L-Methionine + Tetrahydropteroyltri-L-glutamate  (cytosol_0)
   Genes: Shewanella_sp._S7_bc7__testmultiplegenomes.RAST.CDS.1747 or Shewanella_sp._S7_bc7__testmultiplegenomes.RAST.CDS.1273

12. ATP L methionine S adenosyltransferase, EC 2.5.1.6
   H2O + ATP + L-Methionine → Phosphate + PPi + S-Adenosyl-L-methionine + H+  (cytosol_0)
   Genes: Shewanella_sp._S7_bc7__testmultiplegenomes.RAST.CDS.3519

13. S adenosyl L methionine carboxy lyase 5 deoxy 5 adenosyl3 aminopropylmethylsulfonium forming, EC 4.1.1.50
   S-Adenosyl-L-methionine + H+ → CO2 + S-Adenosylmethioninamine  (cytosol_0)
   Genes: Shewanella_sp._S7_bc7__testmultiplegenomes.RAST.CDS.4412

14. S-Adenosylmethioninamine:putrescine 3-aminopropyltransferase, EC 2.5.1.16
   Putrescine + S-Adenosylmethioninamine → H+ + 5-Methylthioadenosine + Spermidine  (cytosol_0)
   Genes: Shewanella_sp._S7_bc7__testmultiplegenomes.RAST.CDS.1693 or Shewanella_sp._S7_bc7__testmultiplegenomes.RAST.CDS.3550

15. L-methionine:oxidized-thioredoxin S-oxidoreductase, EC 1.8.4.13, 1.8.4.14
   H2O + L-Methionine + trdox ⇌ L-Methionine S-oxide + trdrd  (cytosol_0)
   Genes: (Shewanella_sp._S7_bc7__testmultiplegenomes.RAST.CDS.4504 or Shewanella_sp._S7_bc7__testmultiplegenomes.RAST.CDS.208) or Shewanella_sp._S7_bc7__testmultiplegenomes.RAST.CDS.542

16. O acetyl L homoserine acetate lyase L homocysteine forming
   H2S2O3 + O-Acetyl-L-homoserine + trdrd → Acetate + H+ + Sulfite + Homocysteine + trdox  (cytosol_0)
   Genes: Shewanella_sp._S7_bc7__testmultiplegenomes.RAST.CDS.3627

17. 5-Methyltetrahydrofolate:L-homocysteine S-methyltransferase, EC 2.1.1.13
   Homocysteine + 5-Methyltetrahydrofolate ⇌ L-Methionine + Tetrahydrofolate  (cytosol_0)
   Genes: Shewanella_sp._S7_bc7__testmultiplegenomes.RAST.CDS.1618

18. L methionine methanethiol lyase deaminating2 oxobutanoate forming, EC 4.4.1.11
   H2O + L-Methionine ⇌ NH3 + 2-Oxobutyrate + MTTL  (cytosol_0)
   Genes: Shewanella_sp._S7_bc7__testmultiplegenomes.RAST.CDS.11 or Shewanella_sp._S7_bc7__testmultiplegenomes.RAST.CDS.4269

19. Succinyl-CoA:L-homoserine O-succinyltransferase, EC 2.3.1.46
   Succinyl-CoA + L-Homoserine → CoA + O-Succinyl-L-homoserine  (cytosol_0)
   Genes: Shewanella_sp._S7_bc7__testmultiplegenomes.RAST.CDS.4146

20. O4 succinyl L homoserine hydrogen sulfide S 3 amino 3 carboxypropyltransferase, EC 2.5.1.-, 2.5.1.48
   H2S + O-Succinyl-L-homoserine → Succinate + Homocysteine  (cytosol_0)
   Genes: Shewanella_sp._S7_bc7__testmultiplegenomes.RAST.CDS.3167 or Shewanella_sp._S7_bc7__testmultiplegenomes.RAST.CDS.3627

21. O Succinyl L homoserine succinate lyase deaminating 2 oxobutanoate forming, EC 2.5.1.48, 4.3.1.-
   H2O + O-Succinyl-L-homoserine → NH3 + Succinate + H+ + 2-Oxobutyrate  (cytosol_0)
   Genes: Shewanella_sp._S7_bc7__testmultiplegenomes.RAST.CDS.3167